One subsystem of Path2Models BMID000000141405, a genome-scale metabolic model of Acinetobacter baumannii (strain AYE): 4 reactions and 5 genes.
The model assigns no subsystems; reactions are grouped by the KEGG pathway of their KEGG reaction, so a group may be only a fragment of its pathway. Arrows are two-way because the pipeline did not curate directions.

- H2O + NADP(+) + 2,5-dioxopentanoate <=> 2 H(+) + 2-oxoglutarate + NADPH in the intracellular. 2,5-dioxopentanoate:NADP+ 5-oxidoreductase (EC 1.2.1.-, 1.2.1.26, 1.2.1.3), encoded by ABAYE1460 or ABAYE2333.
- H2O + UDP-D-glucose(2-) + 2 NAD(+) <=> 3 H(+) + 2 NADH(2-) + UDP-alpha-D-glucuronate(3-) in the intracellular. UDP-glucose:NAD+ 6-oxidoreductase (EC 1.1.1.22), encoded by ABAYE3802 or MetaCyc_GJXF_3666_MONOMER.
- H(+) + NADH(2-) + L-galactono-1,4-lactone <=> L-galactopyranose + NAD(+) in the intracellular. L-galactose:NAD+ 1-oxidoreductase (EC 1.1.1.122, 1.1.1.316), encoded by ABAYE1312.
- 3 H(+) + NADH(2-) + D-glucarate <=> D-glucurono-6,3-lactone + 2 H2O + NAD(+) in the intracellular. D-Glucuronolactone:NAD+ oxidoreductase (EC 1.2.1.3), encoded by ABAYE1460 or ABAYE2333.

Genes: ABAYE3802, MetaCyc_GJXF_3666_MONOMER, ABAYE1460, ABAYE2333, ABAYE1312

Subsystem: Ascorbate and aldarate metabolism